AGORA2 Salmonella enterica subsp enterica serovar Typhi str ST0208: Fatty acid oxidation
Organism: Salmonella enterica subsp enterica serovar Typhi str ST0208
21 reactions and 19 genes.

- Acetyl-CoA + Butanoyl-CoA <=> 3-Oxohexanoyl-CoA + CoA in the cytosol. acetyl-CoA C-acyltransferase (butanoyl-CoA) (r) (EC 2.3.1.16), encoded by (Y3W_RS0106880 or Y3W_RS0112660 or WP_001248124.1 or WP_000438778.1) or (Y3W_RS0112325 or Y3W_RS0112660 or WP_000665983.1 or Y3W_RS0106880).
- Acetyl-CoA + Hexanoyl-CoA (n-C6:0CoA) <=> 3-Oxooctanoyl-CoA + CoA in the cytosol. acetyl-CoA C-acyltransferase (hexanoyl-CoA) (r) (EC 2.3.1.16), encoded by WP_000438778.1 or WP_001248124.1 or Y3W_RS0112660 or Y3W_RS0106880.
- Acetyl-CoA + Octanoyl-CoA (n-C8:0CoA) <=> 3-Oxodecanoyl-CoA + CoA in the cytosol. acetyl-CoA C-acyltransferase (octanoyl-CoA) (r) (EC 2.3.1.16), encoded by Y3W_RS0106880 or Y3W_RS0112660 or WP_001248124.1 or WP_000438778.1.
- Acetyl-CoA + Decanoyl-CoA (n-C10:0CoA) <=> 3-Oxododecanoyl-CoA + CoA in the cytosol. acetyl-CoA C-acyltransferase (decanoyl-CoA) (r) (EC 2.3.1.16), encoded by WP_000438778.1 or WP_001248124.1 or Y3W_RS0112660 or Y3W_RS0106880.
- Acetyl-CoA + Dodecanoyl-CoA (n-C12:0CoA) <=> 3-Oxotetradecanoyl-CoA + CoA in the cytosol. acetyl-CoA C-acyltransferase (dodecanoyl-CoA) (r) (EC 2.3.1.16), encoded by Y3W_RS0106880 or Y3W_RS0112660 or WP_001248124.1 or WP_000438778.1.
- Acetyl-CoA + Tetradecanoyl-CoA (n-C14:0CoA) <=> 3-oxopalmitoyl-CoA(4-) + CoA in the cytosol. acetyl-CoA C-acyltransferase (tetradecanoyl-CoA) (r) (EC 2.3.1.16), encoded by Y3W_RS0112660 or Y3W_RS0106880 or WP_000438778.1 or WP_001248124.1.
- H2O + O-Acylcarnitine <=> R total + L-Carnitine + H+ in the cytosol. O-Acylcarnitine acylhydrolase, encoded by Y3W_RS0120250 or WP_000815470.1.
- L-Carnitine + crotonobetainyl-CoA <=> L-Carnitinyl-CoA + crotonobetaine in the cytosol. crotonobetainyl-CoA: carnitine CoA transferase (EC 2.8.3.21), encoded by Y3W_RS0123400.
- gamma-butyrobetainyl-CoA + NAD+ <=> crotonobetainyl-CoA + H+ + NADH in the cytosol. Butyrobetainyl-CoA conversion to crotonobetainyl-CoA, no gene assigned.
- cis,cis-11,14-eicosadienoyl-CoA + H2O => CoA + Cis,Cis-11,14-Eicosadienoic Acid + H+ in the cytosol. Acylcoa Hydrolase, Cis, Cis-11, 14-Eicosadienoyl Coenzyme A, encoded by Y3W_RS0107595 or WP_000425481.1.
- (13Z,16Z)-Docosadi-13,16-enoyl-CoA + H2O <=> CoA + 13,16-Docosadienoic acid + 2 H+ in the cytosol. (13Z,16Z)-Docosadi-13,16-enoyl-CoA hydrolase, encoded by WP_000425481.1 or Y3W_RS0107595.
- H2O + Octanoyl-ACP (n-C8:0ACP) => acyl carrier protein + H+ + octanoate (n-C8:0) in the cytosol. fatty-acyl-ACP hydrolase (EC 3.1.2.21), encoded by WP_000425481.1 or Y3W_RS0107595.
- acyl carrier protein + Acetyl-CoA <=> Acetyl-ACP + CoA in the cytosol. Acetyl Coenzyme A Acp Transacylase (EC 2.3.1.38), encoded by Y3W_RS0106360 and Y3W_RS0106380.
- Decanoyl-ACP (n-C10:0ACP) + H2O <=> acyl carrier protein + caprate + H+ in the cytosol. fatty-acyl-ACP hydrolase, encoded by Y3W_RS0107595 or WP_000425481.1.
- acyl carrier protein + Malonyl-CoA <=> CoA + Malonyl-[acyl-carrier protein] in the cytosol. Malonyl Coenzyme A-Acp Transacylase (EC 2.3.1.85), encoded by Y3W_RS0106365.
- (S)-3-Hydroxyacyl-CoA + NAD+ <=> 3-Oxoacyl-CoA + H+ + NADH in the cytosol. (3S)-3-Hydroxyacyl-CoA:NAD+ oxidoreductase, encoded by Y3W_RS0106885 or Y3W_RS0112655.
- clupanodonyl CoA + H2O => clupanodonic acid + CoA + H+ in the cytosol. Palmitoyl Coenzyme A Hydrolase (EC 3.1.2.2), encoded by Y3W_RS0107595 or WP_000425481.1.
- 11Z,14Z,17Z-Eicosatrienoyl Coenzyme A + H2O => 11,14,17-Eicosatrienoic acid + CoA + H+ in the cytosol. Palmitoyl Coenzyme A Hydrolase (EC 3.1.2.2), encoded by Y3W_RS0107595 or WP_000425481.1.
- adrenyl coenzyme A + H2O => adrenic acid + CoA + H+ in the cytosol. Palmitoyl Coenzyme A Hydrolase (EC 3.1.2.2), encoded by Y3W_RS0107595 or WP_000425481.1.
- O2 + Palmitoyl-CoA (n-C16:0CoA) + All-trans-Retinol => Retinyl Palmitate + CoA + H2O in the cytosol. Palmitoyl-CoA:retinol O-acyltransferase, encoded by WP_000086690.1 or Y3W_RS0119525.
- H2O + leukotriene C4(2-) <=> L-glutamate + Leukotriene D4 in the cytosol. (5-Glutamyl)-Peptide:Amino-Acid 5-Glutamyltransferase Arachidonic Acid Metabolism (EC 3.4.19.14), encoded by WP_001113054.1.